One subsystem of GCA_036503815.1 (dienerlab/2026_strain_course), a genome-scale metabolic model of an organism or community that the file does not name: 5 reactions and 5 genes.

reaction | equation | compartment | EC | gene rule | PMID
ATP:nicotinamide-nucleotide adenylyltransferase | ATP + Nicotinamide ribonucleotide <=> PPi + NAD | cytosol | 2.7.7.1 | AP027764_1_3186 or AP027764_1_3838 | -
glycerone phosphate:iminosuccinate alkyltransferase (cyclizing) | Iminoaspartate + Glycerone-phosphate => 2 H2O + Phosphate + Quinolinate | cytosol | 2.5.1.72 | AP027764_1_3083 | -
Nicotinate-nucleotide:pyrophosphate phosphoribosyltransferase (carboxylating) | H+ + PRPP + Quinolinate => PPi + CO2 + Nicotinate ribonucleotide | cytosol | 2.4.2.19 | AP027764_1_3713 | -
ATP:nicotinamide-nucleotide adenylyltransferase | ATP + Nicotinate ribonucleotide <=> PPi + Deamido-NAD | cytosol | 2.7.7.1 | AP027764_1_3186 or AP027764_1_3838 | -
deamido-NAD+:ammonia ligase (AMP-forming) | NH3 + ATP + Deamido-NAD => PPi + 2 H+ + NAD + AMP | cytosol | 6.3.1.5 | AP027764_1_2136 | -

Subsystem: NAD de novo biosynthesis III